EMBL GEMs Pseudopropionibacterium propionicum F0230a: Histidine metabolism
Organism: Pseudopropionibacterium propionicum F0230a
12 reactions and 15 genes.
The model file names no subsystems; reactions are grouped by the subsystem or pathway that their identifiers have in BiGG, VMH, KEGG or MetaCyc, so a group may be only a fragment of its pathway.

1. Phosphoribosylpyrophosphate synthetase (PRPPS), EC 2.7.6.1
   ATP + Alpha-D-Ribose 5-phosphate ⇌ AMP + H+ + 5-Phospho-alpha-D-ribose 1-diphosphate  (cytosol)
   Genes: EL272_RS02720 or EL272_RS14770

2. ATP phosphoribosyltransferase (ATPPRT), EC 2.4.2.17
   ATP + 5-Phospho-alpha-D-ribose 1-diphosphate → Diphosphate + 1-(5-Phosphoribosyl)-ATP  (cytosol)
   Genes: hisG

3. Phosphoribosyl-ATP pyrophosphatase (PRATPP), EC 3.6.1.31
   H2O + 1-(5-Phosphoribosyl)-ATP → H+ + Diphosphate + 1-(5-Phosphoribosyl)-AMP  (cytosol)
   Genes: hisI or WP_014847042.1

4. Phosphoribosyl-AMP cyclohydrolase (PRAMPC), EC 3.5.4.19
   H2O + 1-(5-Phosphoribosyl)-AMP → 1-(5-Phosphoribosyl)-5-[(5-phosphoribosylamino)methylideneamino]imidazole-4-carboxamide  (cytosol)
   Genes: hisI

5. 1-(5-phosphoribosyl)-5-[(5-phosphoribosylamino)methylideneamino)imidazole-4-carboxamide isomerase (PRMICI), EC 5.3.1.16
   1-(5-Phosphoribosyl)-5-[(5-phosphoribosylamino)methylideneamino]imidazole-4-carboxamide ⇌ 5-[(5-phospho-1-deoxyribulos-1-ylamino)methylideneamino]-1-(5-phosphoribosyl)imidazole-4-carboxamide  (cytosol)
   Genes: WP_051014986.1

6. Imidazole-glycerol-3-phosphate synthase (IG3PS), EC 4.1.3.-
   L-Glutamine + 5-[(5-phospho-1-deoxyribulos-1-ylamino)methylideneamino]-1-(5-phosphoribosyl)imidazole-4-carboxamide → 5-Amino-1-(5-Phospho-D-ribosyl)imidazole-4-carboxamide + D-erythro-1-(Imidazol-4-yl)glycerol 3-phosphate + L-Glutamate + H+  (cytosol)
   Genes: WP_014846989.1 or WP_041696867.1 or (WP_014847981.1 and WP_041696867.1)

7. Imidazoleglycerol-phosphate dehydratase (IGPDH), EC 4.2.1.19
   D-erythro-1-(Imidazol-4-yl)glycerol 3-phosphate → H2O + 3-(Imidazol-4-yl)-2-oxopropyl phosphate  (cytosol)
   Genes: hisB

8. Histidinol-phosphate transaminase (HSTPT), EC 2.6.1.9
   L-Glutamate + 3-(Imidazol-4-yl)-2-oxopropyl phosphate → 2-Oxoglutarate + L-Histidinol phosphate  (cytosol)
   Genes: EL272_RS07975

9. Histidinol-phosphatase (HISTP), EC 3.1.3.15
   H2O + L-Histidinol phosphate → L-Histidinol + Phosphate  (cytosol)
   Genes: EL272_RS06560

10. Histidinol dehydrogenase (HISTD), EC 1.1.1.23
   H2O + L-Histidinol + 2 NAD+ → 3 H+ + L-Histidine + 2 NADH  (cytosol)
   Genes: hisD

11. Histidase r (HISDr), EC 4.3.1.3
   L-Histidine → Ammonium + Urocanate  (cytosol)
   Genes: WP_014845926.1

12. Urocanase (URCN), EC 4.2.1.49
   H2O + Urocanate → 4-Imidazolone-5-propanoate  (cytosol)
   Genes: WP_014845924.1

Genes: hisG, WP_014845926.1, hisD, EL272_RS06560, EL272_RS07975, WP_014846989.1, WP_041696867.1, WP_014847981.1, hisB, hisI, WP_014847042.1, WP_051014986.1, EL272_RS02720, EL272_RS14770, WP_014845924.1